One subsystem of Generated from BioCyc Pathway/Genome Database (bernardnguyen/RetSynth), a genome-scale metabolic model of an organism or community that the file does not name: 3 reactions and 2 genes.

1. RXN-14777, EC 5.3.3.-
   3-trans-undecenoyl-CoA => 2-trans-undecenoyl-CoA  (CCO-CYTOSOL)
   Genes: YLR284C

2. RXN-14778, EC 4.2.1.119
   2-trans-undecenoyl-CoA + H2O => (3R)-hydroxy-undecanoyl-CoA  (CCO-CYTOSOL)
   Genes: YKR009C

3. RXN-14779
   (3R)-hydroxy-undecanoyl-CoA + coenzyme A + NAD+ + H2O + oxygen => (3R)-hydroxy-nonanoyl-CoA + acetyl-CoA + NADH + hydrogen peroxide + H+  (CCO-CYTOSOL)

Subsystem: PWY-7338, PWY-7337